Transport [c, e] in Saccharomyces cerevisiae S288C
Subsystem of Model Exported from COBRA Toolbox (hongzhonglu/yeast_GEM_multi_omics_analysis), a genome-scale metabolic model of Saccharomyces cerevisiae S288C. It holds 196 reactions and 84 genes.

- ATP + H2O → ADP + H+ + phosphate in the cytoplasm. ATPase, cytosolic, encoded by (PMP1 [YCR024C-A] and PMP2 [YEL017C-A] and PMA1 [YGL008C]) or (PMP1 [YCR024C-A] and PMP2 [YEL017C-A] and PMA2 [YPL036W]) or YND1 [YER005W].
- (R,R)-2,3-butanediol (s_0035) ⇌ (R,R)-2,3-butanediol (s_0036) in the cytoplasm. (R,R)-butanediol transport, no gene assigned.
- 2-methylbutyl acetate (s_0172) → 2-methylbutyl acetate (s_0173) in the cytoplasm. 2-methylbutyl transport, no gene assigned.
- gamma-aminobutyrate (s_0736) + H+ (s_0796) → gamma-aminobutyrate (s_0734) + H+ (s_0794) in the cytoplasm. 4-aminobutyrate transport, encoded by UGA4 [YDL210W] or PUT4 [YOR348C].
- 5-formyltetrahydrofolic acid (s_0320) ⇌ 5-formyltetrahydrofolic acid (s_0319) in the cytoplasm. 5-formyltetrahydrofolic acid transport, no gene assigned.
- ethyl acetate (s_0685) → ethyl acetate (s_0686) in the cytoplasm. acetic ester transport, no gene assigned.
- adenine (s_0384) + H+ (s_0796) → adenine (s_0383) + H+ (s_0794) in the cytoplasm. adenine transport, encoded by FCY2 [YER056C] or FCY21 [YER060W] or FCY22 [YER060W-A].
- ammonium (s_0420) ⇌ ammonium (s_0419) in the cytoplasm. ammonia transport, encoded by ATO3 [YDR384C] or MEP1 [YGR121C] or MEP2 [YNL142W] or MEP3 [YPR138C].
- cytosine (s_0546) + H+ (s_0796) → cytosine (s_0545) + H+ (s_0794) in the cytoplasm. cytosine transport, encoded by FCY2 [YER056C] or FCY21 [YER060W] or FCY22 [YER060W-A] or TPN1 [YGL186C].
- D-fructose (s_0554) → D-fructose (s_0553) in the cytoplasm. D-fructose transport, encoded by HXT15 [YDL245C] or HXT7 [YDR342C] or HXT6 [YDR343C] or HXT3 [YDR345C] or HXT13 [YEL069C] or HXT10 [YFL011W] or HXT4 [YHR092C] or HXT1 [YHR094C] or HXT5 [YHR096C] or HXT8 [YJL214W] or HXT9 [YJL219W] or HXT16 [YJR158W] or HXT2 [YMR011W] or HXT17 [YNR072W] or HXT11 [YOL156W]. equation curated (Issue #332)
- D-mannose (s_0572) + H+ (s_0796) → D-mannose (s_0571) + H+ (s_0794) in the cytoplasm. D-mannose transport, encoded by HXT15 [YDL245C] or HXT7 [YDR342C] or HXT1 [YHR094C] or HXT6 [YDR343C] or HXT3 [YDR345C] or HXT13 [YEL069C] or HXT10 [YFL011W] or HXT5 [YHR096C] or HXT8 [YJL214W] or HXT9 [YJL219W] or HXT16 [YJR158W] or HXT17 [YNR072W] or HXT11 [YOL156W].
- folate (s_0720) ⇌ folate (s_0719) in the cytoplasm. folic acid transport, no gene assigned.
- D-glucose (s_0565) → D-glucose (s_0563) in the cytoplasm. glucose transport, encoded by HXT15 [YDL245C] or MPH2 [YDL247W] or HXT7 [YDR342C] or HXT6 [YDR343C] or HXT3 [YDR345C] or STL1 [YDR536W] or HXT13 [YEL069C] or HXT10 [YFL011W] or HXT4 [YHR092C] or HXT1 [YHR094C] or HXT5 [YHR096C] or HXT8 [YJL214W] or HXT9 [YJL219W] or HXT16 [YJR158W] or MPH3 [YJR160C] or GAL2 [YLR081W] or HXT2 [YMR011W] or HXT17 [YNR072W] or HXT11 [YOL156W] or CIN10 [YDR387C].
- glutathione (s_0751) → glutathione (s_0750) in the cytoplasm. glutathione transport, encoded by OPT1 [YJL212C].
- H+ (s_0796) + L-glycine (s_1004) ⇌ H+ (s_0794) + L-glycine (s_1003) in the cytoplasm. glycine transport, encoded by AGP1 [YCL025C] or GAP1 [YKR039W] or TAT2 [YOL020W] or PUT4 [YOR348C] or DIP5 [YPL265W].
- guanine (s_0788) + H+ (s_0796) ⇌ guanine (s_0787) + H+ (s_0794) in the cytoplasm. guanine transport, encoded by FCY2 [YER056C] or FCY21 [YER060W] or FCY22 [YER060W-A].
- iron(2+) (s_0925) → iron(2+) (s_0924) in the cytoplasm. iron (II) transport, encoded by FET4 [YMR319C] or FET3 [YMR058W].
- isoamyl acetate (s_0927) → isoamyl acetate (s_0928) in the cytoplasm. isoamyl acetate transport, no gene assigned.
- isobutyl acetate (s_0935) → isobutyl acetate (s_0936) in the cytoplasm. isobutyl acetate transport, no gene assigned.
- H+ (s_0796) + L-alanine (s_0956) ⇌ H+ (s_0794) + L-alanine (s_0955) in the cytoplasm. L-alanine transport, encoded by AGP1 [YCL025C] or GAP1 [YKR039W] or PUT4 [YOR348C] or DIP5 [YPL265W].
- H+ (s_0796) + L-asparagine (s_0970) ⇌ H+ (s_0794) + L-asparagine (s_0969) in the cytoplasm. L-asparagine transport, encoded by AGP1 [YCL025C] or GNP1 [YDR508C] or GAP1 [YKR039W] or DIP5 [YPL265W].
- H+ (s_0796) + L-aspartate (s_0974) ⇌ H+ (s_0794) + L-aspartate (s_0973) in the cytoplasm. L-aspartate transport, encoded by AGP3 [YFL055W] or GAP1 [YKR039W] or DIP5 [YPL265W].
- (R)-carnitine (s_0022) ⇌ (R)-carnitine (s_0021) in the cytoplasm. L-carnitine transport, encoded by AGP2 [YBR132C].
- H+ (s_0796) + L-cysteine (s_0982) ⇌ H+ (s_0794) + L-cysteine (s_0981) in the cytoplasm. L-cystine transport, encoded by BAP2 [YBR068C] or TAT1 [YBR069C] or AGP1 [YCL025C] or BAP3 [YDR046C] or GNP1 [YDR508C] or GAP1 [YKR039W] or TAT2 [YOL020W].
- H+ (s_0796) + L-glutamate (s_0992) ⇌ H+ (s_0794) + L-glutamate (s_0991) in the cytoplasm. L-glutamate transport, encoded by AGP1 [YCL025C] or AGP3 [YFL055W] or GAP1 [YKR039W] or DIP5 [YPL265W].
- H+ (s_0796) + L-glutamine (s_1000) ⇌ H+ (s_0794) + L-glutamine (s_0999) in the cytoplasm. L-glutamine transport, encoded by AGP1 [YCL025C] or GNP1 [YDR508C] or GAP1 [YKR039W] or DIP5 [YPL265W].
- H+ (s_0796) + L-isoleucine (s_1017) ⇌ H+ (s_0794) + L-isoleucine (s_1016) in the cytoplasm. L-isoleucine transport, encoded by BAP2 [YBR068C] or TAT1 [YBR069C] or AGP1 [YCL025C] or BAP3 [YDR046C] or GAP1 [YKR039W].
- H+ (s_0796) + L-leucine (s_1022) ⇌ H+ (s_0794) + L-leucine (s_1021) in the cytoplasm. L-leucine transport, encoded by BAP2 [YBR068C] or TAT1 [YBR069C] or AGP1 [YCL025C] or BAP3 [YDR046C] or GNP1 [YDR508C] or GAP1 [YKR039W].
- H+ (s_0796) + L-methionine (s_1030) ⇌ H+ (s_0794) + L-methionine (s_1029) in the cytoplasm. L-methionine transport, encoded by BAP2 [YBR068C] or AGP1 [YCL025C] or BAP3 [YDR046C] or GNP1 [YDR508C] or MUP1 [YGR055W] or MUP3 [YHL036W] or GAP1 [YKR039W].
- H+ (s_0796) + L-phenylalanine (s_1033) ⇌ H+ (s_0794) + L-phenylalanine (s_1032) in the cytoplasm. L-phenylalanine transport, encoded by BAP2 [YBR068C] or AGP1 [YCL025C] or BAP3 [YDR046C] or GAP1 [YKR039W] or TAT2 [YOL020W].
- H+ (s_0796) + L-proline (s_1036) ⇌ H+ (s_0794) + L-proline (s_1035) in the cytoplasm. L-proline transport, encoded by GAP1 [YKR039W] or PUT4 [YOR348C].
- H+ (s_0796) + L-serine (s_1041) ⇌ H+ (s_0794) + L-serine (s_1039) in the cytoplasm. L-serine transport, encoded by AGP1 [YCL025C] or GNP1 [YDR508C] or AGP3 [YFL055W] or GAP1 [YKR039W] or DIP5 [YPL265W] or TMS1 [YDR105C].
- H+ (s_0796) + L-threonine (s_1046) ⇌ H+ (s_0794) + L-threonine (s_1045) in the cytoplasm. L-threonine transport, encoded by AGP1 [YCL025C] or GNP1 [YDR508C] or GAP1 [YKR039W].
- H+ (s_0796) + L-tryptophan (s_1049) ⇌ H+ (s_0794) + L-tryptophan (s_1048) in the cytoplasm. L-tryptophan transport, encoded by BAP2 [YBR068C] or TAT1 [YBR069C] or BAP3 [YDR046C] or GAP1 [YKR039W] or TAT2 [YOL020W].
- H+ (s_0796) + L-tyrosine (s_1052) ⇌ H+ (s_0794) + L-tyrosine (s_1051) in the cytoplasm. L-tyrosine transport, encoded by BAP2 [YBR068C] or TAT1 [YBR069C] or AGP1 [YCL025C] or BAP3 [YDR046C] or GAP1 [YKR039W] or TAT2 [YOL020W].
- H+ (s_0796) + L-valine (s_1057) ⇌ H+ (s_0794) + L-valine (s_1056) in the cytoplasm. L-valine transport, encoded by BAP2 [YBR068C] or TAT1 [YBR069C] or AGP1 [YCL025C] or BAP3 [YDR046C] or GAP1 [YKR039W].
- nicotinate (s_1220) ⇌ nicotinate (s_1219) in the cytoplasm. nicotinate transport, encoded by TNA1 [YGR260W].
- phenethyl acetate (s_1316) → phenethyl acetate (s_1317) in the cytoplasm. phenethyl acetate transport, no gene assigned.
- H+ (s_0796) + phosphate (s_1324) ⇌ H+ (s_0794) + phosphate (s_1322) in the cytoplasm. phosphate transport, encoded by PHO89 [YBR296C] or PHO87 [YCR037C] or PHO90 [YJL198W] or PHO84 [YML123C] or PHO91 [YNR013C].
- H+ (s_0796) + potassium (s_1374) ⇌ H+ (s_0794) + potassium (s_1373) in the cytoplasm. potassium transport, encoded by NHX1 [YDR456W] or TRK1 [YJL129C].
- H+ (s_0794) + putrescine (s_1390) ⇌ H+ (s_0796) + putrescine (s_1389) in the cytoplasm. putrescine transport, encoded by TPO1 [YLL028W] or TPO4 [YOR273C].
- H+ (s_0796) + pyruvate (s_1400) ⇌ H+ (s_0794) + pyruvate (s_1399) in the cytoplasm. pyruvate transport, encoded by JEN1 [YKL217W].
- H+ (s_0796) + sodium (s_1437) ⇌ H+ (s_0794) + sodium (s_1438) in the cytoplasm. sodium proton antiporter, encoded by NHX1 [YDR456W] or NHA1 [YLR138W].
- H+ (s_0794) + spermidine (s_1440) ⇌ H+ (s_0796) + spermidine (s_1439) in the cytoplasm. spermidine transport, encoded by AGP2 [YBR132C] or DUR3 [YHL016C] or GAP1 [YKR039W] or TPO1 [YLL028W] or TPO4 [YOR273C] or SAM3 [YPL274W].
- H+ (s_0794) + spermine (s_1443) ⇌ H+ (s_0796) + spermine (s_1442) in the cytoplasm. spermine transport, encoded by TPO2 [YGR138C] or TPO1 [YLL028W] or TPO4 [YOR273C] or TPO3 [YPR156C].
- sulphate (s_1468) → sulphate (s_1467) in the cytoplasm. sulfate uniport, encoded by SUL1 [YBR294W] or SUL2 [YLR092W].
- taurine (s_1471) ⇌ taurine (s_1472) in the cytoplasm. taurine transport, no gene assigned.
- H2O (s_0805) ⇌ H2O (s_0803) in the cytoplasm. water diffusion, encoded by AQY2 [YLL052C] or AQY1 [YPR192W].
- 2-isopropylmalate (s_0162) ⇌ 2-isopropylmalate (s_0163) in the cytoplasm. 2-isopropylmalate transport, no gene assigned.
- 2-methylbutanol (s_0169) ⇌ 2-methylbutanol (s_0170) in the cytoplasm. 2-methyl-1-butanol transport, no gene assigned.
- 2-methylbutanal (s_0166) ⇌ 2-methylbutanal (s_0167) in the cytoplasm. 2-methylbutanal transport, no gene assigned.
- isobutyraldehyde (s_0937) ⇌ isobutyraldehyde (s_0938) in the cytoplasm. 2-methylpropanal transport, no gene assigned.
- 2-phenylethanol (s_0186) ⇌ 2-phenylethanol (s_0185) in the cytoplasm. 2-phenylethanol transport, no gene assigned.
- (S)-3-methyl-2-oxopentanoate (s_0058) ⇌ (S)-3-methyl-2-oxopentanoate (s_0056) in the cytoplasm. 3-methyl-oxopentanoate trasport, no gene assigned.
- 3-methylbutanal (s_0234) ⇌ 3-methylbutanal (s_0235) in the cytoplasm. 3-methylbutanal transport, no gene assigned. MetaNetX ID curated (PR #220)
- 4-aminobenzoate (s_0271) ⇌ 4-aminobenzoate (s_0272) in the cytoplasm. 4-aminobenzoate transport, no gene assigned.
- 7,8-diaminononanoate (s_0342) ⇌ 7,8-diaminononanoate (s_0341) in the cytoplasm. 7,8-diaminononanoate transport, no gene assigned.
- acetaldehyde (s_0360) ⇌ acetaldehyde (s_0359) in the cytoplasm. acetaldehyde transport, no gene assigned.
- citrate (s_0523) ⇌ citrate (s_0522) in the cytoplasm. citrate transport, no gene assigned.
- CO2 (s_0456) ⇌ CO2 (s_0458) in the cytoplasm. CO2 transport, no gene assigned.
- D-arabinose (s_0549) ⇌ D-arabinose (s_0548) in the cytoplasm. D-arabinose transport, encoded by HXT7 [YDR342C] or HXT4 [YHR092C].
- alpha-D-glucosamine 6-phosphate (s_0413) ⇌ alpha-D-glucosamine 6-phosphate (s_0412) in the cytoplasm. D-glucosamine 6-phosphate uniport, no gene assigned.
- 2'-deoxyadenosine (s_0133) → 2'-deoxyadenosine (s_0132) in the cytoplasm. deoxyadenosine transport, no gene assigned.
- deoxycytidine (s_0611) → deoxycytidine (s_0610) in the cytoplasm. deoxycytidine transport, no gene assigned.
- 2'-deoxyguanosine (s_0135) → 2'-deoxyguanosine (s_0134) in the cytoplasm. deoxyguanosine transport, no gene assigned.
- 2'-deoxyinosine (s_0137) → 2'-deoxyinosine (s_0136) in the cytoplasm. deoxyinosine transport, no gene assigned.
- dTTP (s_0651) ⇌ dTTP (s_0650) in the cytoplasm. dTTP uniport, no gene assigned.
- ethanol (s_0680) ⇌ ethanol (s_0681) in the cytoplasm. ethanol transport, no gene assigned.
- myristate (s_1163) ⇌ myristate (s_1161) in the cytoplasm. myristate (n-C14:0) transport, no gene assigned.
- fumarate (s_0726) ⇌ fumarate (s_0725) in the cytoplasm. formate transport, no gene assigned.
- glycolaldehyde (s_0776) ⇌ glycolaldehyde (s_0775) in the cytoplasm. glycoaldehyde transport, no gene assigned.
- guanosine (s_0791) → guanosine (s_0790) in the cytoplasm. guanosine transport, no gene assigned.
- H+ (s_0796) → H+ (s_0794) in the cytoplasm. H+ diffusion, no gene assigned.
- hypoxanthine (s_0844) ⇌ hypoxanthine (s_0843) in the cytoplasm. hypoxanthine transport, no gene assigned.
- indol-3-ylacetaldehyde (s_0850) ⇌ indol-3-ylacetaldehyde (s_0851) in the cytoplasm. indole-3-acetaldehyde transport, no gene assigned.
- inosine (s_0857) → inosine (s_0856) in the cytoplasm. inosine transport, no gene assigned.
- isoamylol (s_0929) ⇌ isoamylol (s_0930) in the cytoplasm. isoamyl alcohol transport, no gene assigned.
- isobutanol (s_0932) ⇌ isobutanol (s_0933) in the cytoplasm. isobutyl alcohol transport, no gene assigned.
- L-arabinitol (s_0962) ⇌ L-arabinitol (s_0961) in the cytoplasm. L-arabinitol transport, no gene assigned.
- L-arabinose (s_0964) ⇌ L-arabinose (s_0963) in the cytoplasm. L-arabinoase transport, encoded by HXT7 [YDR342C] or HXT4 [YHR092C].
- L-homoserine (s_1015) ⇌ L-homoserine (s_1014) in the cytoplasm. L-homoserine transport, no gene assigned.
- (S)-malate (s_0067) ⇌ (S)-malate (s_0066) in the cytoplasm. L-malate transport, no gene assigned.
- (S)-malate (s_0067) + 2-oxoglutarate (s_0180) ⇌ (S)-malate (s_0066) + 2-oxoglutarate (s_0181) in the cytoplasm. alpha-ketoglutarate/malate transporter, no gene assigned.
- 2-oxoglutarate (s_0181) ⇌ 2-oxoglutarate (s_0180) in the cytoplasm. 2-oxoglutarate transport, no gene assigned.
- L-sorbose (s_1044) ⇌ L-sorbose (s_1043) in the cytoplasm. L-sorbose transport, encoded by HXT15 [YDL245C] or HXT7 [YDR342C] or HXT6 [YDR343C] or HXT3 [YDR345C] or HXT13 [YEL069C] or HXT10 [YFL011W] or HXT4 [YHR092C] or HXT5 [YHR096C] or HXT8 [YJL214W] or HXT9 [YJL219W] or HXT16 [YJR158W] or HXT17 [YNR072W] or HXT11 [YOL156W].
- NMN (s_1225) → NMN (s_1224) in the cytoplasm. NMN transport, no gene assigned.
- oxygen (s_1277) ⇌ oxygen (s_1275) in the cytoplasm. O2 transport, no gene assigned.
- oxaloacetate (s_1271) ⇌ oxaloacetate (s_1272) in the cytoplasm. oxaloacetate transport, no gene assigned.
- glutathione disulfide (s_0755) → glutathione disulfide (s_0754) in the cytoplasm. oxidized glutathione uniport, encoded by OPT1 [YJL212C].
- adenosine 3',5'-bismonophosphate (s_0391) ⇌ adenosine 3',5'-bismonophosphate (s_0390) in the cytoplasm. PAP uniport, no gene assigned.
- phenylacetaldehyde (s_1318) ⇌ phenylacetaldehyde (s_1319) in the cytoplasm. phenylacetaldehyde transport, no gene assigned.
- D-ribose (s_0576) → D-ribose (s_0575) in the cytoplasm. ribose transporter, encoded by HXT7 [YDR342C] or HXT4 [YHR092C].
- succinate (s_1459) ⇌ succinate (s_1458) in the cytoplasm. succinate transport, no gene assigned.
- thymidine (s_1494) ⇌ thymidine (s_1493) in the cytoplasm. thymidine transport, no gene assigned.
- tryptophol (s_1529) ⇌ tryptophol (s_1530) in the cytoplasm. tryptophol transport, no gene assigned.
- 9H-xanthine (s_0358) ⇌ 9H-xanthine (s_0357) in the cytoplasm. xanthine transport, no gene assigned.
- xanthosine (s_1564) → xanthosine (s_1563) in the cytoplasm. xanthosine transport, no gene assigned.
- 14-demethyllanosterol (s_2766) ⇌ 14-demethyllanosterol (s_0122) in the cytoplasm. 14-demethyllanosterol transport, no gene assigned.
- ergosta-5,7,22,24(28)-tetraen-3beta-ol (s_2768) ⇌ ergosta-5,7,22,24(28)-tetraen-3beta-ol (s_0662) in the cytoplasm. ergosta-5,7,22,24(28)-tetraen-3beta-ol transport, no gene assigned.
- octanoate (s_1250) ⇌ octanoate (s_1248) in the cytoplasm. octanoate (n-C8:0) transport, no gene assigned.
- decanoate (s_0597) ⇌ decanoate (s_0595) in the cytoplasm. decanoate (n-C10:0) transport, no gene assigned.
- ATP + H2O + sodium → ADP + H+ + phosphate + sodium in the cytoplasm. Sodium transport ATPase 5 (EC 3.6.3.7), encoded by ENA5 [YDR038C] or ENA2 [YDR039C] or ENA1 [YDR040C]. added after new annotation (PR #142)
- ATP + H2O + sterols ⇌ ADP + H+ + phosphate + sterols in the cytoplasm. Broad-range acid phosphatase DET1 (EC 3.1.3.-) (Decreased ergosterol transport protein 1), encoded by DET1 [YDR051C] or YOL075C. added after new annotation (PR #142)
- choline (s_0512) ⇌ choline (s_0513) in the cytoplasm. Protein PNS1 (pH nine-sensitive protein 1), encoded by PNS1 [YOR161C]. added after new annotation (PR #142)
- glycerol 2-phosphate(2-) (s_4063) ⇌ glycerol 2-phosphate(2-) (s_4062) in the cytoplasm. glycerol 2-phosphate(2-) transport, no gene assigned.
- H+ (s_0796) + O-phospho-L-threonine (s_4065) ⇌ H+ (s_0794) + O-phospho-L-threonine (s_4064) in the cytoplasm. L-Threonine phosphate transport in via proton symport, no gene assigned.
- H+ (s_0796) + guanosine 2'-monophosphate (s_4067) ⇌ H+ (s_0794) + guanosine 2'-monophosphate (s_4066) in the cytoplasm. Guanosine transport via proton symport, no gene assigned. added after the Biolog update (PR #149); guanosine 2'-monophosphate_P Source
- H+ (s_0796) + 3'-GMP (s_4069) ⇌ H+ (s_0794) + 3'-GMP (s_4068) in the cytoplasm. Guanosine transport via proton symport(for 3'-GMP), no gene assigned. added after the Biolog update (PR #149); 3'-GMP_P Source
- H+ (s_0796) + 2-phosphoglycolate (s_4070) ⇌ H+ (s_0794) + 2-phosphoglycolate (s_4071) in the cytoplasm. 2-Phosphoglycolate transport in/out via proton symport, no gene assigned.
- cysteamine S-phosphate (s_4075) ⇌ cysteamine S-phosphate (s_4072) in the cytoplasm. cysteamine S-phosphate transport via proton symport, no gene assigned. added after the Biolog update (PR #149); cysteamine S-phosphate_P Source
- H+ (s_0796) + 2-aminobutanoate (s_4080) ⇌ H+ (s_0794) + 2-aminobutanoate (s_4079) in the cytoplasm. 2-aminobutyrate transport, no gene assigned. added after the Biolog update (PR #149); 2-aminobutanoate_N Source
- H+ (s_0796) + uridine 2'-phosphate (s_4082) ⇌ H+ (s_0794) + uridine 2'-phosphate (s_4081) in the cytoplasm. Uridine 2'-phosphate transport in via proton symport, no gene assigned.
- H+ (s_0796) + 3'-UMP (s_4084) ⇌ H+ (s_0794) + 3'-UMP (s_4083) in the cytoplasm. 3'-UMP transport in via proton symport, no gene assigned.
- H+ (s_0796) + N-phosphocreatine (s_4090) ⇌ H+ (s_0794) + N-phosphocreatine (s_4088) in the cytoplasm. N-phosphocreatine transport, no gene assigned. added after the Biolog update (PR #149); N-phosphocreatine_P Source
- H+ (s_0796) + creatinine (s_4091) ⇌ H+ (s_0794) + creatinine (s_4089) in the cytoplasm. creatinine transport, no gene assigned. added after the Biolog update (PR #149); N-phosphocreatine_P Source
- H+ (s_0796) + N(omega)-phospho-L-arginine (s_4093) ⇌ H+ (s_0794) + N(omega)-phospho-L-arginine (s_4092) in the cytoplasm. L-arginine phosphate transport in/out via proton symport, no gene assigned.
- H+ (s_0796) + triphosphate (s_4099) ⇌ H+ (s_0794) + triphosphate (s_4098) in the cytoplasm. Tripolyphosphate transport in via proton symport, no gene assigned.
- H+ (s_0796) + cytidine 2'-phosphate (s_4101) ⇌ H+ (s_0794) + cytidine 2'-phosphate (s_4100) in the cytoplasm. Cytidine- 2'- Monophosphate transport in via proton symport, no gene assigned.
- H+ (s_0796) + 2',3'-cyclic UMP (s_4103) ⇌ H+ (s_0794) + 2',3'-cyclic UMP (s_4102) in the cytoplasm. 2',3'-Cyclic UMP transport in via proton symport, no gene assigned.
- H+ (s_0796) + 3-sulfino-L-alanine (s_4105) ⇌ H+ (s_0794) + 3-sulfino-L-alanine (s_4104) in the cytoplasm. 3-Sulfino-L-alanine transport via proton antiport, no gene assigned.
- 3'-AMP (s_4107) ⇌ 3'-AMP (s_4106) in the cytoplasm. 3AMP transport via diffusion (extracellular to periplasm), no gene assigned.
- H+ (s_0796) + 6-O-alpha-D-glucopyranosyl-D-fructofuranose (s_4109) ⇌ H+ (s_0794) + 6-O-alpha-D-glucopyranosyl-D-fructofuranose (s_4108) in the cytoplasm. Palatinose transport in via proton symport, no gene assigned.
- H+ (s_0796) + N-acetyl-L-cysteine (s_4111) ⇌ H+ (s_0794) + N-acetyl-L-cysteine (s_4110) in the cytoplasm. Acetylcysteine transport via proton symport, no gene assigned.
- tetrathionate (s_4114) ⇌ tetrathionate (s_4112) in the cytoplasm. etrathionate transport via diffusion, no gene assigned.
- H+ (s_0796) + 5-dehydro-D-gluconate (s_4118) ⇌ H+ (s_0794) + 5-dehydro-D-gluconate (s_4117) in the cytoplasm. 5-Dehydro-D-gluconate transport via proton symport, no gene assigned.
- H+ (s_0796) + 2',3'-cyclic CMP (s_4127) ⇌ H+ (s_0794) + 2',3'-cyclic CMP (s_4126) in the cytoplasm. 2',3'-Cyclic CMP transport in via proton symport, no gene assigned.
- methanol (s_4123) → methanol (s_4124) in the cytoplasm. Methanol diffusion, no gene assigned.
- H+ (s_0796) + methyl alpha-D-glucopyranoside (s_4125) ⇌ H+ (s_0794) + methyl alpha-D-glucopyranoside (s_4122) in the cytoplasm. alpha-Methyl-D-glucoside transport via proton symport, no gene assigned.
- D-tagatose (s_4130) ⇌ D-tagatose (s_4128) in the cytoplasm. D-tagatose uptake via diffusion, encoded by HXT15 [YDL245C] or HXT7 [YDR342C] or HXT6 [YDR343C] or HXT3 [YDR345C] or HXT13 [YEL069C] or HXT10 [YFL011W] or HXT4 [YHR092C] or HXT1 [YHR094C] or HXT5 [YHR096C] or HXT8 [YJL214W] or HXT9 [YJL219W] or HXT16 [YJR158W] or HXT2 [YMR011W] or HXT17 [YNR072W] or HXT11 [YOL156W]. added after the Biolog update (PR #149); D-tagatose_C Source
- glycerol 1-phosphate (s_4049) ⇌ glycerol 1-phosphate (s_4048) in the cytoplasm. glycerol 1-phosphate transport, no gene assigned. added after the Biolog update (PR #149); glycerol 1-phosphate_P Source
- H+ (s_0796) + O-phosphonatooxy-D-serine(2-) (s_4078) ⇌ H+ (s_0794) + O-phosphonatooxy-D-serine(2-) (s_4077) in the cytoplasm. D-O-Phosphoserine transport in/out via proton symport, no gene assigned.
- H+ (s_0796) + L-cysteate (s_4139) ⇌ H+ (s_0794) + L-cysteate (s_4138) in the cytoplasm. L-Cysteate transport via proton symport, no gene assigned.
- H+ (s_0796) + 2-hydroxyethane-1-sulfonate (s_4116) ⇌ H+ (s_0794) + 2-hydroxyethane-1-sulfonate (s_4115) in the cytoplasm. 2-Hydroxyethanesulfonate transport via proton symport, no gene assigned.
- H+ (s_0796) + 3-oxalomalate(3-) (s_4137) ⇌ H+ (s_0794) + 3-oxalomalate(3-) (s_4136) in the cytoplasm. 3-Oxalomalate transport via proton symport, no gene assigned.
- H+ (s_0796) + N(alpha)-acetyl-L-methionine (s_4135) ⇌ H+ (s_0794) + N(alpha)-acetyl-L-methionine (s_4134) in the cytoplasm. N-Acetylmethionine transport via proton symport, no gene assigned.
- H+ (s_0796) + O(4)-phospho-L-tyrosine (s_4097) ⇌ H+ (s_0794) + O(4)-phospho-L-tyrosine (s_4096) in the cytoplasm. Phosphotyrosine transport via proton symport, no gene assigned.
- thymidine 3'-monophosphate (s_4045) ⇌ thymidine 3'-monophosphate (s_4044) in the cytoplasm. thymidine 3-monophosphate transport, no gene assigned. added after the Biolog update (PR #149); thymidine 3'-monophosphate_P Source
- thymidine 5'-monophosphate (s_4047) ⇌ thymidine 5'-monophosphate (s_4046) in the cytoplasm. thymidine 5-monophosphate transport, no gene assigned. added after the Biolog update (PR #149); thymidine 5'-monophosphate_P Source
- 2',3'-cyclic GMP (s_4095) ⇌ 2',3'-cyclic GMP (s_4094) in the cytoplasm. 23cGMP transport via diffusion (extracellular to periplasm), no gene assigned.
- H+ (s_0796) + 2-phospho-D-glyceric acid (s_4141) ⇌ 2-phospho-D-glyceric acid (s_0188) + H+ (s_0794) in the cytoplasm. D-Glycerate 2-phosphate transport in/out via proton symport, no gene assigned.
- H+ (s_0796) + 3-phosphonato-D-glycerate(3-) (s_4142) ⇌ 3-phosphonato-D-glycerate(3-) (s_0260) + H+ (s_0794) in the cytoplasm. 3-Phospho-D-glycerate transport in/out via proton symport, no gene assigned.
- D-glucose 1-phosphate (s_4145) ⇌ D-glucose 1-phosphate (s_0567) in the cytoplasm. D-glucose 1-phosphate transport via diffusion, no gene assigned.
- carbamoyl phosphate (s_4146) ⇌ carbamoyl phosphate (s_0455) in the cytoplasm. carbamoyl phosphate nuclear transport via diffusion, no gene assigned.
- H+ (s_0796) + 3-phospho-serine (s_4147) ⇌ 3-phospho-serine (s_0259) + H+ (s_0794) in the cytoplasm. O-Phospho-L-serine transport in via proton symport, no gene assigned.
- H+ (s_0796) + GMP (s_4148) ⇌ GMP (s_0782) + H+ (s_0794) in the cytoplasm. GMP transport via proton symport, no gene assigned.
- myo-inositol hexakisphosphate (s_4149) ⇌ myo-inositol hexakisphosphate (s_1158) in the cytoplasm. myo-inositol phosphate transport via diffusion (extracellular to periplasm), no gene assigned.
- D-glucose 6-phosphate (s_4150) ⇌ D-glucose 6-phosphate (s_0568) in the cytoplasm. D-glucose 6-phosphate transport, no gene assigned.
- UMP (s_4151) ⇌ UMP (s_1545) in the cytoplasm. UMP transport, no gene assigned.
- H+ (s_0796) + phosphoenolpyruvate (s_4152) ⇌ H+ (s_0794) + phosphoenolpyruvate (s_1360) in the cytoplasm. Phosphoenolpyruvate transport in via proton symport, no gene assigned.
- D-mannose 6-phosphate (s_4153) ⇌ D-mannose 6-phosphate (s_0574) in the cytoplasm. Mannose 6-phosphate transport via diffusion (extracellular to periplasm), no gene assigned.
- H+ (s_0796) + O-phosphoethanolamine (s_4154) ⇌ H+ (s_0794) + O-phosphoethanolamine (s_1239) in the cytoplasm. O-Phosphoryl-Ethanolamine transport in via proton symport, encoded by DNF2 [YDR093W].
- H+ (s_0796) + 6-phospho-D-gluconate (s_4155) ⇌ 6-phospho-D-gluconate (s_0340) + H+ (s_0794) in the cytoplasm. 6-Phospho-D-gluconate transport in/out via proton symport, no gene assigned.
- H+ (s_0796) + D-mannose 1-phosphate (s_4156) ⇌ D-mannose 1-phosphate (s_0573) + H+ (s_0794) in the cytoplasm. MAN1P transport in/out via proton symport, no gene assigned.
- 2 H+ (s_0796) + diphosphate (s_4157) ⇌ diphosphate (s_0633) + 2 H+ (s_0794) in the cytoplasm. Pyrophosphate transport in via proton symport, no gene assigned.
- choline phosphate (s_4158) ⇌ choline phosphate (s_0514) in the cytoplasm. Choline phosphate intracellular transport, no gene assigned. added after the Biolog update (PR #149); choline phosphate_P Source
- thiosulfate (s_4159) ⇌ thiosulfate (s_4113) in the cytoplasm. thiosulfate transport, no gene assigned.
- H+ (s_0796) + AMP (s_4160) ⇌ AMP (s_0423) + H+ (s_0794) in the cytoplasm. AMP transport in/out via proton symport, no gene assigned.
- 2',3'-cyclic AMP (s_4161) ⇌ 2',3'-cyclic AMP (s_0131) in the cytoplasm. 23cAMP transport via diffusion (extracellular to periplasm), no gene assigned.
- H+ (s_0796) + adenosine 2'-phosphate (s_4162) ⇌ adenosine 2'-phosphate (s_0389) + H+ (s_0794) in the cytoplasm. Adenosine- 2'-Monophosphate transport in via proton symport, no gene assigned.
- H+ (s_0796) + CMP (s_4163) ⇌ CMP (s_0526) + H+ (s_0794) in the cytoplasm. CMP transport in/out via proton symport, no gene assigned.
- D-Glucosamine (s_4164) ⇌ D-Glucosamine (s_3953) in the cytoplasm. D-glucosamine transport via diffusion (extracellular to periplasm), no gene assigned.
- 2-deoxy-D-ribose (s_4165) ⇌ 2-deoxy-D-ribose (s_0152) in the cytoplasm. 2-deoxy-D-ribose transport, encoded by HXT7 [YDR342C] or HXT4 [YHR092C]. added after the Biolog update (PR #149); 2-deoxy-D-ribose_C Source
- glycerone (s_4167) ⇌ glycerone (s_0771) in the cytoplasm. Dihydroxyacetone transport via facilitated diffusion, no gene assigned.
- N-acetyl-L-glutamate (s_4172) ⇌ N-acetyl-L-glutamate (s_4173) in the cytoplasm. N-acetyl-L-glutamate transport, no gene assigned. added after the Biolog update (PR #149); N-acetyl-L-glutamate_N Source
- H+ (s_0796) + lipoamide (s_4174) ⇌ H+ (s_0794) + lipoamide (s_4175) in the cytoplasm. Lipoamide transport via proton symport, no gene assigned.
- L-Methionine S-oxide (s_4176) ⇌ L-Methionine S-oxide (s_3837) in the cytoplasm. L-methionine S-oxide transport via diffusion (extracellular), no gene assigned.
- H+ (s_0796) + cysteamine (s_4074) ⇌ H+ (s_0794) + cysteamine (s_4073) in the cytoplasm. Cysteamine transport via proton antiport, no gene assigned.
- H+ (s_0796) + Ca(2+) (s_4199) ⇌ H+ (s_0794) + Ca(2+) (s_3880) in the cytoplasm. Ca(2+) transport, encoded by SMF1 [YOL122C]. added for BiomassUpdate (PR #174)
- chloride (s_4200) ⇌ chloride (s_3778) in the cytoplasm. chloride transport, encoded by BOR1 [YNL275W]. added for BiomassUpdate (PR #174)
- H+ (s_0796) + Cu2(+) (s_4201) ⇌ H+ (s_0794) + Cu2(+) (s_4019) in the cytoplasm. Cu2(+) transport, encoded by SMF1 [YOL122C]. added for BiomassUpdate (PR #174)
- H+ (s_0796) + Mn(2+) (s_4202) ⇌ H+ (s_0794) + Mn(2+) (s_3801) in the cytoplasm. Mn(2+) transport, encoded by ALR1 [YOL130W]. added for BiomassUpdate (PR #174)
- H+ (s_0796) + Zn(2+) (s_4203) ⇌ H+ (s_0794) + Zn(2+) (s_3822) in the cytoplasm. Zn(2+) transport, encoded by ZRT1 [YGL255W] or ZRT2 [YLR130C]. added for BiomassUpdate (PR #174)
- H+ (s_0796) + Mg(2+) (s_4204) ⇌ H+ (s_0794) + Mg(2+) (s_4013) in the cytoplasm. Mg(2+) transport, encoded by HIP1 [YGR191W] or ALR1 [YOL130W]. added for BiomassUpdate (PR #174)
- ethyl hexanoate (s_4221) ⇌ ethyl hexanoate (s_4226) in the cytoplasm. ethyl hexanoate transport, no gene assigned. added for FA ester pathways (PR #190)
- ethyl octanoate (s_4222) ⇌ ethyl octanoate (s_4227) in the cytoplasm. ethyl octanoate transport, no gene assigned. added for FA ester pathways (PR #190)
- ethyl butanoate (s_4223) ⇌ ethyl butanoate (s_4228) in the cytoplasm. ethyl butanoate transport, no gene assigned. added for FA ester pathways (PR #190)
- hexyl acetate (s_4224) → hexyl acetate (s_4229) in the cytoplasm. hexyl acetate transport, no gene assigned. added for FA ester pathways (PR #190)
- ethyl decanoate (s_4225) → ethyl decanoate (s_4230) in the cytoplasm. ethyl decanoate transport, no gene assigned. added for FA ester pathways (PR #190)
- propanal (s_4232) ⇌ propanal (s_4236) in the cytoplasm. propanal transport, cytosol, no gene assigned. added for FA ester pathways (PR #190)
- propanol (s_4233) ⇌ propanol (s_4237) in the cytoplasm. 1-propyl alcohol transport, cytosol, no gene assigned. added for FA ester pathways (PR #190)
- methional (s_4238) ⇌ methional (s_4242) in the cytoplasm. methional transport, cytosol, no gene assigned. added for FA ester pathways (PR #190)
- methionol (s_4239) ⇌ methionol (s_4243) in the cytoplasm. methionol transport, cytosol, no gene assigned. added for FA ester pathways (PR #190)
- (4-hydroxyphenyl)acetaldehyde (s_4244) ⇌ (4-hydroxyphenyl)acetaldehyde (s_4248) in the cytoplasm. (4-hydroxyphenyl)acetaldehyde transport, cytosol, no gene assigned. added for FA ester pathways (PR #190)
- tyrosol (s_4245) ⇌ tyrosol (s_4249) in the cytoplasm. tyrosol transport, cytosol, no gene assigned. added for FA ester pathways (PR #190)
- tyrosyl acetate (s_4254) → tyrosyl acetate (s_4255) in the cytoplasm. tyrosyl acetate transport, no gene assigned. added for FA ester pathways (PR #190)
- methionyl acetate (s_4256) → methionyl acetate (s_4257) in the cytoplasm. methionyl acetate transport, no gene assigned. added for FA ester pathways (PR #190)
- propyl acetate (s_4258) → propyl acetate (s_4259) in the cytoplasm. propyl acetate transport, no gene assigned. added for FA ester pathways (PR #190)
- ethyl (2S)-lactate (s_4271) ⇌ ethyl (2S)-lactate (s_4270) in the cytoplasm. ethyl-(2S)-lactate transport, no gene assigned. Volatile esters and polyphosphate curation (PR #337)
- ethyl (2R)-lactate (s_4273) ⇌ ethyl (2R)-lactate (s_4272) in the cytoplasm. ethyl-(2R)-lactate transport, no gene assigned. Volatile esters and polyphosphate curation (PR #337)
- diethyl succinate (s_4274) ⇌ diethyl succinate (s_4275) in the cytoplasm. diethyl-succinate transport, no gene assigned. Volatile esters and polyphosphate curation (PR #337)
- monoethyl succinate (s_4276) ⇌ monoethyl succinate (s_4277) in the cytoplasm. monoethyl-succinate transport, no gene assigned. Volatile esters and polyphosphate curation (PR #337)
- ethyl benzoate (s_4278) ⇌ ethyl benzoate (s_4279) in the cytoplasm. ethyl-benzoate transport, no gene assigned. Volatile esters and polyphosphate curation (PR #337)
- ethyl pyruvate (s_4280) ⇌ ethyl pyruvate (s_4281) in the cytoplasm. ethyl-pyruvate transport, no gene assigned. Volatile esters and polyphosphate curation (PR #337)
- benzyl acetate (s_4288) ⇌ benzyl acetate (s_4289) in the cytoplasm. benzyl-acetate transport, no gene assigned. Volatile esters and polyphosphate curation (PR #337)
- ethyl isobutyrate (s_4286) ⇌ ethyl isobutyrate (s_4287) in the cytoplasm. ethyl-isobutyrate transport, no gene assigned. Volatile esters and polyphosphate curation (PR #337)
- ethyl 2-methylbutyrate (s_4283) ⇌ ethyl 2-methylbutyrate (s_4284) in the cytoplasm. ethyl-2-methylbutyrate transport, no gene assigned. Volatile esters and polyphosphate curation (PR #337)